1340842.3 (emmamglass/PATHGENN): Glyoxylate and dicarboxylate metabolism
Organism: Campylobacter jejuni subsp. jejuni str. RM3420
7 reactions and 17 genes.
The model file names no subsystems; reactions are grouped by the subsystem or pathway that their identifiers have in BiGG, VMH, KEGG or MetaCyc, so a group may be only a fragment of its pathway.
The model names genes by KEGG entries, such as cjb:BN148_1301. These are probably homologs, not this organism's own genes.

1. (2S)-ethylmalonyl-CoA epimerase, EC 5.1.99.1
   Ethylmalonyl-CoA <=> (2R)-ethylmalonyl-CoA  (cytosol)
   Genes: cjb:BN148_1301

2. CAT, EC 1.11.1.21, 1.11.1.6
   2 H2O2 => 2 H2O + O2  (cytosol)
   Genes: cje:Cj1385

3. Formyltetrahydrofolate Hydrolase, EC 3.5.1.10
   H2O + 10-Formyltetrahydrofolate <=> Formate + H+ + Tetrahydrofolate  (cytosol)
   Genes: cjj:CJJ81176_0811

4. Nad+ Oxidoreductase, EC 1.17.1.9, 1.2.1.2
   Formate + NAD => NADH + CO2  (cytosol)
   Genes: ars:ADJ73_15355 or cju:C8J_1412 or cje:Cj1510c or dml:Dmul_35960 or cju:C8J_1414 or cjx:BN867_14820 or chyo:CHH_1521

5. Phosphoglycolate Phosphatase, Glyoxysomal, EC 3.1.3.18
   2-Phosphoglycolate + H2O => Phosphate + Glycolate  (cytosol)
   Genes: cjj:CJJ81176_1247 or cjw:PJ18_07505

6. (S)-2-Hydroxy-Acid Oxidase, EC 1.1.3.15
   O2 + Glycolate => H2O2 + Glyoxalate  (cytosol)
   Genes: dao:Desac_0637 or cjj:CJJ81176_1009 or dhd:Dhaf_0706 or cjj:CJJ81176_1226

7. Glycolate dehydrogenase (NAD), EC 1.1.1.26, 1.1.1.29, 1.1.99.14
   NAD + Glycolate <=> NADH + Glyoxalate + H+  (cytosol)
   Genes: cjj:CJJ81176_0397

Genes: cjb:BN148_1301, dao:Desac_0637, cjj:CJJ81176_1009, dhd:Dhaf_0706, cjj:CJJ81176_1226, ars:ADJ73_15355, cju:C8J_1412, cje:Cj1510c, dml:Dmul_35960, cju:C8J_1414, cjx:BN867_14820, chyo:CHH_1521, cje:Cj1385, cjj:CJJ81176_0811, cjj:CJJ81176_1247, cjw:PJ18_07505, cjj:CJJ81176_0397